One subsystem of Clostridium beijerincki beijerinckii NCIMB 8052 SEED model (ModelSEED/ProjectNotebooks), a genome-scale metabolic model of an organism or community that the file does not name: 3 reactions and 6 genes.

1. 3-Phospho-D-glycerate:NAD+ 2-oxidoreductase, EC 1.1.1.95
   NAD + 3-Phosphoglycerate <=> NADH + H+ + 3-Phosphonooxypyruvate  (cytosol)
   Genes: (peg.3441) or (peg.4512) or (peg.4843)

2. 3-Phosphoserine:2-oxoglutarate aminotransferase, EC 2.6.1.52
   2-Oxoglutarate + phosphoserine <=> L-Glutamate + 3-Phosphonooxypyruvate  (cytosol)
   Genes: peg.75

3. L-O-Phosphoserine phosphohydrolase, EC 3.1.3.3
   H2O + phosphoserine => Phosphate + L-Serine + H+  (cytosol)
   Genes: (peg.1016) or (peg.4234)

Subsystem: Serine Biosynthesis